Path2Models BMID000000140212: Valine, leucine and isoleucine biosynthesis
Organism: Vibrio splendidus (strain LGP32)
24 reactions and 27 genes.
The model assigns no subsystems; reactions are grouped by the KEGG pathway of their KEGG reaction, so a group may be only a fragment of its pathway. Arrows are two-way because the pipeline did not curate directions.

- H2O + citraconate(2-) ⇌ D-erythro-3-methylmalate(2-) in the intracellular. R03898 (EC 4.2.1.35), encoded by VS_0377 or VS_0378.
- NADH(2-) + CO(2) + 2-oxobutanoate ⇌ D-erythro-3-methylmalate(2-) + NAD(+) in the intracellular. (2R,3S)-3-methylmalate:NAD+ oxidoreductase (EC 1.1.1.85, 1.1.1.n5), encoded by VS_0379.
- H(+) + NADH(2-) + (2S)-2-isopropyl-3-oxosuccinate(2-) ⇌ NAD(+) + (2R,3S)-3-isopropylmalate(2-) in the intracellular. 3-Isopropylmalate:NAD+ oxidoreductase (EC 1.1.1.85), encoded by VS_0379.
- (2R,3S)-3-isopropylmalate(2-) ⇌ 2-isopropylmaleate(2-) + H2O in the intracellular. 3-Isopropylmalate hydro-lyase (EC 4.2.1.33), encoded by VS_0377 or VS_0378.
- (2S)-2-isopropylmalate(2-) ⇌ 2-isopropylmaleate(2-) + H2O in the intracellular. 2-Isopropylmalate hydro-lyase (EC 4.2.1.33), encoded by VS_0377 or VS_0378 or MetaCyc_GH64_359_MONOMER or MetaCyc_GH64_360_MONOMER.
- H(+) + NADH(2-) + NH4(+) + 4-methyl-2-oxopentanoate ⇌ L-leucine zwitterion + H2O + NAD(+) in the intracellular. L-leucine:NAD+ oxidoreductase (deaminating) (EC 1.4.1.9), encoded by VS_3145.
- 4-methyl-2-oxopentanoate + L-glutamate ⇌ L-leucine zwitterion + 2-oxoglutarate in the intracellular. L-Leucine:2-oxoglutarate aminotransferase (EC 2.6.1.42, 2.6.1.6, 2.6.1.67), encoded by VS_3145 or MetaCyc_GH64_3070_MONOMER.
- 3-methyl-2-oxobutanoate + L-glutamate ⇌ L-valine zwitterion + 2-oxoglutarate in the intracellular. L-Valine:2-oxoglutarate aminotransferase (EC 2.6.1.42, 2.6.1.6), encoded by VS_3145 or VS_0015 or VS_2193 or MetaCyc_GH64_3070_MONOMER.
- 2-oxoglutarate + L-isoleucine zwitterion ⇌ (S)-3-methyl-2-oxovalerate + L-glutamate in the intracellular. L-Isoleucine:2-oxoglutarate aminotransferase (EC 2.6.1.42, 2.6.1.67), encoded by VS_3145 or MetaCyc_GH64_3070_MONOMER.
- H2O + (S)-3-methyl-2-oxovalerate ⇌ (2R,3R)-2,3-dihydroxy-3-methylpentanoate in the intracellular. (R)-2,3-Dihydroxy-3-methylpentanoate hydro-lyase (EC 4.2.1.9), encoded by VS_3146 or MetaCyc_GH64_3071_MONOMER.
- H(+) + (R)-3-hydroxy-3-methyl-2-oxopentanoate + NADPH ⇌ (2R,3R)-2,3-dihydroxy-3-methylpentanoate + NADP(+) in the intracellular. (R)-2,3-Dihydroxy-3-methylpentanoate:NADP+ oxidoreductase (isomerizing) (EC 1.1.1.86), encoded by VS_0061.
- H(+) + 3-hydroxy-3-methyl-2-oxobutanoate + NADPH ⇌ NADP(+) + 2,3-dihydroxy-3-methylbutanoate in the intracellular. (R)-2,3-Dihydroxy-3-methylbutanoate:NADP+ oxidoreductase (isomerizing) (EC 1.1.1.86), encoded by VS_0061.
- 2,3-dihydroxy-3-methylbutanoate ⇌ H2O + 3-methyl-2-oxobutanoate in the intracellular. 2,3-Dihydroxy-3-methylbutanoate hydro-lyase (EC 4.2.1.9), encoded by VS_3146 or MetaCyc_GH64_3071_MONOMER.
- H2O + acetyl-CoA(4-) + 3-methyl-2-oxobutanoate ⇌ H(+) + CoA + (2S)-2-isopropylmalate(2-) in the intracellular. acetyl-CoA:3-methyl-2-oxobutanoate C-acetyltransferase (thioester-hydrolysing, carboxymethyl-forming) (EC 2.3.3.13, 4.1.3.12), encoded by VS_0380 or MetaCyc_GH64_362_MONOMER.
- 3-methyl-2-oxobutanoate + L-alanine zwitterion ⇌ L-valine zwitterion + pyruvate in the intracellular. L-Valine:pyruvate aminotransferase (EC 2.6.1.66), encoded by VS_0015 or VS_2193 or VS_3145 or MetaCyc_GH64_15_MONOMER.
- H(+) + 2-oxobutanoate + pyruvate ⇌ (S)-2-hydroxy-2-ethyl-3-oxobutanoate + CO(2) in the intracellular. pyruvate:2-oxobutanoate acetaldehydetransferase (decarboxylating) (EC 2.2.1.6, 4.1.3.18), encoded by VS_0388 or VS_0389 or VS_3143 or VS_3144 or MetaCyc_GH64_370_MONOMER or MetaCyc_GH64_371_MONOMER or MetaCyc_GH64_3068_MONOMER or MetaCyc_GH64_3069_MONOMER.
- (S)-2-hydroxy-2-ethyl-3-oxobutanoate ⇌ (R)-3-hydroxy-3-methyl-2-oxopentanoate in the intracellular. (S)-2-Aceto-2-hydroxybutanoate:NADP+ oxidoreductase (isomerizing) (EC 1.1.1.86, 5.4.99.3), encoded by VS_0061.
- H(+) + 2 pyruvate ⇌ CO(2) + 2-acetyllactate in the intracellular. pyruvate:pyruvate acetaldehydetransferase (decarboxylating) (EC 2.2.1.6, 4.1.3.18), encoded by VS_0388 or VS_0389 or VS_3143 or VS_3144 or MetaCyc_GH64_370_MONOMER or MetaCyc_GH64_371_MONOMER or MetaCyc_GH64_3068_MONOMER or MetaCyc_GH64_3069_MONOMER.
- 3-hydroxy-3-methyl-2-oxobutanoate ⇌ 2-acetyllactate in the intracellular. 2-Acetolactate methylmutase (EC 1.1.1.86, 5.4.99.3), encoded by VS_0061.
- H(+) + (2S)-2-isopropyl-3-oxosuccinate(2-) ⇌ CO(2) + 4-methyl-2-oxopentanoate in the intracellular. R01652 (EC 1.1.1.85), encoded by VS_0379.
- H(+) + NADH(2-) + NH4(+) + 3-methyl-2-oxobutanoate ⇌ L-valine zwitterion + H2O + NAD(+) in the intracellular. L-Valine:NAD+ oxidoreductase(deaminating) (EC 1.4.1.23, 1.4.1.9), encoded by VS_0015 or VS_2193 or VS_3145.
- H2O + L-isoleucine zwitterion + NAD(+) ⇌ H(+) + NADH(2-) + NH4(+) + (S)-3-methyl-2-oxovalerate in the intracellular. L-Isoleucine:NAD+ oxidoreductase(deaminating) (EC 1.4.1.9), encoded by VS_3145.
- NH4(+) + 2-oxobutanoate ⇌ L-threonine zwitterion in the intracellular. L-threonine ammonia-lyase (2-oxobutanoate-forming) (EC 4.3.1.19), encoded by VS_3147 or MetaCyc_GH64_3497_MONOMER or MetaCyc_GH64_1772_MONOMER or MetaCyc_GH64_3072_MONOMER.
- H2O + citraconate(2-) ⇌ D-citramalate(2-) in the intracellular. (R)-2-Methylmalate hydro-lyase (EC 4.2.1.35), encoded by VS_0377 or VS_0378.

Genes: VS_3147, MetaCyc_GH64_3497_MONOMER, MetaCyc_GH64_1772_MONOMER, MetaCyc_GH64_3072_MONOMER, VS_3145, VS_0015, VS_2193, MetaCyc_GH64_3070_MONOMER, VS_0377, VS_0378, VS_0379, VS_0061, MetaCyc_GH64_359_MONOMER, MetaCyc_GH64_360_MONOMER, VS_0380, MetaCyc_GH64_362_MONOMER, MetaCyc_GH64_15_MONOMER, VS_3146, MetaCyc_GH64_3071_MONOMER, VS_0388, VS_0389, VS_3143, VS_3144, MetaCyc_GH64_370_MONOMER, MetaCyc_GH64_371_MONOMER, MetaCyc_GH64_3068_MONOMER, MetaCyc_GH64_3069_MONOMER